One subsystem of new_model_v2 (LewisLabUCSD/celegans_reconciliation), a genome-scale metabolic model of an organism or community that the file does not name: 11 reactions and 34 genes.

- S-Adenosyl-L-methionine + Histone-L-Lysine → H+ + S-Adenosyl-L-homocysteine + Histone N6-methyl-L-lysine in the cytosol. S-adenosyl-L-methionine:histone-L-lysine N6-methyltransferase, encoded by (T26A5.76 or T12F5.4 or (C43E11.3 or T26A5.72) or C26E6.9 or R05D3.11 or T26A5.71 or R06A4.7 or C26E6.93 or (Y39G10AR.18 or F54F7.7 or W06D11.4 or F55G7.2 or ZC53.6) or C32D5.5 or T26A5.7) or (T26A5.73 or T26A5.75 or C26E6.91 or C41G7.4 or Y108F1.3 or C49F5.2).
- S-Adenosyl-L-methionine + Histone N6-methyl-L-lysine → H+ + S-Adenosyl-L-homocysteine + Histone N6,N6-dimethyl-L-lysine in the cytosol. S-adenosyl-L-methionine:histone-L-lysine N6-methyltransferase (acting on monomethylated residues), encoded by (T26A5.76 or T12F5.4 or (C43E11.3 or T26A5.72) or C26E6.9 or R05D3.11 or T26A5.71 or R06A4.7 or C26E6.93 or (Y39G10AR.18 or F54F7.7 or W06D11.4 or F55G7.2 or ZC53.6) or C32D5.5 or T26A5.7) or (T26A5.73 or T26A5.75 or C26E6.91 or C41G7.4 or Y108F1.3 or C49F5.2).
- S-Adenosyl-L-methionine + Histone N6,N6-dimethyl-L-lysine → H+ + S-Adenosyl-L-homocysteine + Histone N6,N6,N6-trimethyl-L-lysine in the cytosol. S-adenosyl-L-methionine:histone-L-lysine N6-methyltransferase (acting on dimethylated residues), encoded by (T26A5.76 or T12F5.4 or (C43E11.3 or T26A5.72) or C26E6.9 or R05D3.11 or T26A5.71 or R06A4.7 or C26E6.93 or (Y39G10AR.18 or F54F7.7 or W06D11.4 or F55G7.2 or ZC53.6) or C32D5.5 or T26A5.7) or (T26A5.73 or T26A5.75 or C26E6.91 or C41G7.4 or Y108F1.3 or C49F5.2).
- Histone N6,N6,N6-trimethyl-L-lysine → in the cytosol. Protein N6,N6,N6-trimethyl-L-lysine demand, encoded by NA.
- 2-Oxoglutarate + O2 + Histone N6,N6-dimethyl-L-lysine → CO2 + Histone N6-methyl-L-lysine + Succinate + Formaldehyde in the cytosol. protein-N6,N6-dimethyl-L-lysine,2-oxoglutarate:oxygen oxidoreductase, encoded by T26A5.5.
- 2-Oxoglutarate + O2 + Histone N6-methyl-L-lysine → CO2 + Histone-L-Lysine + Succinate + Formaldehyde in the cytosol. protein-N6-methyl-L-lysine,2-oxoglutarate:oxygen oxidoreductase, encoded by T26A5.5.
- Acetyl-CoA + Histone-L-Lysine ⇌ H+ + Coenzyme A + Histone N6-acetyl-L-lysine in the cytosol. Acetyl-CoA:histone acetyltransferase, encoded by ((C49F5.5 or R10E11.1) or R07B5.9 or VC5.4 or T20B5.3 or M03C11.4 or ZK863.3 or K03D10.3 or Y47G6A.6) or C34B7.4.
- Histone N6-acetyl-L-lysine → in the cytosol. acetylhistone sink, encoded by NA.
- Histone-L-Lysine → in the cytosol. non-methylated histone sink, encoded by NA.
- Histone N6-methyl-L-lysine → in the cytosol. methylated histone sink, encoded by NA.
- Histone N6,N6-dimethyl-L-lysine → in the cytosol. Protein N6,N6-dimethyl-L-lysine sink, encoded by NA.

Subsystem: Histone modification